Pathway: Biotin metabolism - Chitinophaga sp. 180180018-2
KEGG pathway chii00780
Organism: Chitinophaga sp. 180180018-2 (Prokaryotes > Bacteria > Bacteroidota > Chitinophaga)
Projected from a reference pathway through KEGG orthologs, so not all of it need apply to this organism.
Only part of this genome's gene assignments is listed here.
Class: Metabolism > Metabolism of cofactors and vitamins

[Biotin biosynthesis, pimeloyl-ACP/CoA => biotin (module M00123, complete in this genome)]
Step 1: Pimeloyl-[acyl-carrier protein] => 8-Amino-7-oxononanoate. Reaction R10124.
Step 2: New starting compound: Pimeloyl-CoA => 8-Amino-7-oxononanoate. Reaction R03210.
Step 3: 8-Amino-7-oxononanoate => 7,8-Diaminononanoate. S-Adenosyl-L-methionine + 8-Amino-7-oxononanoate <=> S-Adenosyl-4-methylthio-2-oxobutanoate + 7,8-Diaminononanoate (R03231, EC 2.6.1.62). Catalysed by adenosylmethionine---8-amino-7-oxononanoate aminotransferase: UNH65_06830.
Step 4: 7,8-Diaminononanoate => Dethiobiotin. ATP + 7,8-Diaminononanoate + CO2 <=> ADP + Orthophosphate + Dethiobiotin (R03182, EC 6.3.3.3). Catalysed by dethiobiotin synthetase: bioD (UNH65_12390).
Step 5: Dethiobiotin => Biotin. Dethiobiotin + Sulfur donor + 2 S-Adenosyl-L-methionine + 2 e- + 2 H+ <=> Biotin + 2 L-Methionine + 2 5'-Deoxyadenosine (R01078, EC 2.8.1.6). Catalysed by biotin synthase: bioB (UNH65_20060).

[Further reactions]
* Malonyl-[acp] methyl ester => 3-Ketoglutaryl-[acp] methyl ester. Malonyl-[acp] methyl ester + Malonyl-[acyl-carrier protein] <=> 3-Ketoglutaryl-[acp] methyl ester + CO2 + Acyl-carrier protein (R10115, EC 2.3.1.41). Catalysed by 3-oxoacyl-[acyl-carrier-protein] synthase I: UNH65_24540, UNH65_24565, UNH65_24595.
* Glutaryl-[acp] methyl ester => 3-Ketopimeloyl-[acp] methyl ester. Glutaryl-[acp] methyl ester + Malonyl-[acyl-carrier protein] <=> 3-Ketopimeloyl-[acp] methyl ester + CO2 + Acyl-carrier protein (R10119, EC 2.3.1.41). Catalysed by 3-oxoacyl-[acyl-carrier-protein] synthase I: UNH65_24540, UNH65_24565, UNH65_24595.
* 8-Amino-7-(carboxyamino)nonanoate => Dethiobiotin. 8-Amino-7-(carboxyamino)nonanoate + ATP <=> Dethiobiotin + ADP + Orthophosphate (R12934, EC 6.3.3.3). Catalysed by dethiobiotin synthetase: bioD.

[Modules complete in this genome]
* Biotin biosynthesis, pimeloyl-ACP/CoA => biotin (M00123)
